Lysine biosynthesis in Gardnerella vaginalis
Subsystem of 2702.509 (emmamglass/bacterialvaginosis_interactions), a genome-scale metabolic model of Gardnerella vaginalis. It holds 4 reactions and 7 genes.
The model file names no subsystems; reactions are grouped by the subsystem or pathway that their identifiers have in BiGG, VMH, KEGG or MetaCyc, so a group may be only a fragment of its pathway.
Identifiers like pacd:EGX94_09825 are KEGG genes, often of other species, which seem to stand in for this genome's matching genes.

- ATP + meso-2,6-Diaminopimelate + UDP-N-acetylmuramoyl-L-alanyl-D-glutamate -> UDP-N-acetylmuramoyl-L-alanyl-D-gamma-glutamyl-meso-2-6-diaminopimelate + ADP + Phosphate + H+ in the cytosol. Udp-N-Acetylmuramoyl-L-Alanyl-D-Glutamate:(L)-Meso-2,6-Diaminoheptanedioate Gamma-Ligase (Adp-Forming) (EC 6.3.2.13), encoded by pacd:EGX94_09825 or blo:BL1356 or msub:BK009_00445.
- Ala-Ala + ATP + UDP-N-acetylmuramoyl-L-alanyl-D-gamma-glutamyl-meso-2-6-diaminopimelate <-> ADP + Phosphate + H+ + UDP-N-acetylmuramoyl-L-alanyl-D-glutamyl-6-carboxy-L-lysyl-D-alanyl- D-alanine in the cytosol. UDP-N-acetylmuramoyl-L-alanyl-D-glutamyl-meso-2,6-diaminopimeloyl-D-alanyl-D-alanine synthetase (EC 6.3.2.10, 6.3.2.15), encoded by gva:HMPREF0424_1105 or slac:SKTS_14590.
- N-Succinyl-L-2,6-diaminopimelate + H2O <-> Succinate + LL-2,6-Diaminopimelate in the cytosol. N-Succinyl-LL-2,6-diaminoheptanedioate amidohydrolase (EC 3.5.1.18), encoded by sgo:SGO_0459.
- N-acetyl-LL-2,6-diaminopimelate + 2-Oxoglutarate <-> L-2-Acetamido-6-oxopimelate + L-Glutamate in the cytosol. Acetyl-L,L-diaminopimelate aminotransferase (EC 2.6.1.-), encoded by ppy:PPE_03297.

Genes: pacd:EGX94_09825, blo:BL1356, msub:BK009_00445, sgo:SGO_0459, gva:HMPREF0424_1105, slac:SKTS_14590, ppy:PPE_03297